# Arginine and proline metabolism - Caulobacter sp. NIBR1757
KEGG pathway caub00330
Organism: Caulobacter sp. NIBR1757 (Prokaryotes > Bacteria > Alphaproteobacteria > Caulobacter)
Genes are placed on KEGG's reference pathway by orthology. The organism may not use every step.
Only part of this genome's gene assignments is listed here.
Class: Metabolism > Amino acid metabolism

Proline biosynthesis, glutamate => proline (module M00015, complete in this genome)
(1) L-Glutamate => L-Glutamyl 5-phosphate. ATP + L-Glutamate <=> ADP + L-Glutamyl 5-phosphate (R00239, EC 2.7.2.11). Catalysed by glutamate 5-kinase: proB (AMEJIAPC_03977).
(2) L-Glutamyl 5-phosphate => L-Glutamate 5-semialdehyde. L-Glutamate 5-semialdehyde + Orthophosphate + NADP+ <=> L-Glutamyl 5-phosphate + NADPH + H+ (R03313, EC 1.2.1.41). Catalysed by glutamate-5-semialdehyde dehydrogenase: proA (AMEJIAPC_03791).
(3) L-Glutamate 5-semialdehyde <=> (S)-1-Pyrroline-5-carboxylate. L-Glutamate 5-semialdehyde <=> (S)-1-Pyrroline-5-carboxylate + H2O (R03314). Non-enzymatic.
(4) (S)-1-Pyrroline-5-carboxylate <=> L-Proline. L-Proline + NADP+ <=> (S)-1-Pyrroline-5-carboxylate + NADPH + H+ (R01251, EC 1.5.1.2). Catalysed by pyrroline-5-carboxylate reductase: proC (AMEJIAPC_03909).

Proline degradation, proline => glutamate (module M00970, complete in this genome)
(1) L-Proline => (S)-1-Pyrroline-5-carboxylate. L-Proline + Quinone <=> (S)-1-Pyrroline-5-carboxylate + Hydroquinone (R01253, EC 1.5.5.2). Catalysed by RHH-type transcriptional regulator, proline utilization regulon repressor / proline dehydrogenase / delta 1-pyrroline-5-carboxylate dehydrogenase: putA (AMEJIAPC_00512).
(2) (S)-1-Pyrroline-5-carboxylate <=> L-Glutamate 5-semialdehyde. L-Glutamate 5-semialdehyde <=> (S)-1-Pyrroline-5-carboxylate + H2O (R03314). Non-enzymatic.
(3) L-Glutamate 5-semialdehyde => L-Glutamate. L-Glutamate 5-semialdehyde + NADP+ + H2O <=> L-Glutamate + NADPH + H+ (R13148, EC 1.2.1.88). Catalysed by RHH-type transcriptional regulator, proline utilization regulon repressor / proline dehydrogenase / delta 1-pyrroline-5-carboxylate dehydrogenase: putA.

Arginine succinyltransferase pathway, arginine => glutamate (module M00879, partly present)
(1) L-Arginine => N2-Succinyl-L-arginine. Succinyl-CoA + L-Arginine <=> CoA + N2-Succinyl-L-arginine (R00832, EC 2.3.1.109). Catalysed by arginine N-succinyltransferase: astA (AMEJIAPC_02873).
(2) N2-Succinyl-L-arginine => N2-Succinyl-L-ornithine. N2-Succinyl-L-arginine + 2 H2O <=> N2-Succinyl-L-ornithine + CO2 + 2 Ammonia (R04189, EC 3.5.3.23). Catalysed by succinylarginine dihydrolase: astB (AMEJIAPC_02871).
(3) N2-Succinyl-L-ornithine => N-Succinyl-L-glutamate 5-semialdehyde. Reaction R04217.
(4) N-Succinyl-L-glutamate 5-semialdehyde => N-Succinyl-L-glutamate. N-Succinyl-L-glutamate 5-semialdehyde + NAD+ + H2O <=> N-Succinyl-L-glutamate + NADH + H+ (R05049, EC 1.2.1.71). Catalysed by succinylglutamic semialdehyde dehydrogenase: astD (AMEJIAPC_02872).
(5) N-Succinyl-L-glutamate => L-Glutamate. Reaction R00411.

Further reactions
* N4-Acetylaminobutanal => 4-Acetamidobutanoate. N4-Acetylaminobutanal + NAD+ + H2O <=> 4-Acetamidobutanoate + NADH + H+ (R05050, EC 1.2.1.3). Catalysed by aldehyde dehydrogenase (NAD+): ald_2 (AMEJIAPC_00402).
* (S)-1-Pyrroline-5-carboxylate <=> L-Proline. L-Proline + NAD+ <=> (S)-1-Pyrroline-5-carboxylate + NADH + H+ (R01248, EC 1.5.1.2). Catalysed by pyrroline-5-carboxylate reductase: proC.
* L-Ornithine => Putrescine. L-Ornithine <=> Putrescine + CO2 (R00670, EC 4.1.1.17). Catalysed by ornithine decarboxylase: ldc (AMEJIAPC_04013).
* 4-Guanidinobutanamide => 4-Guanidinobutanoate. 4-Guanidinobutanamide + H2O <=> 4-Guanidinobutanoate + Ammonia (R03180, EC 3.5.1.4). Catalysed by amidase: gatA_1 (AMEJIAPC_01598), amiC_1 (AMEJIAPC_01973), gatA_3 (AMEJIAPC_02284).
* Agmatine => N-Carbamoylputrescine. Agmatine + H2O <=> N-Carbamoylputrescine + Ammonia (R01416, EC 3.5.3.12). Catalysed by agmatine deiminase: aguA (AMEJIAPC_00703).
* 4-Aminobutyraldehyde => 4-Aminobutanoate. 4-Aminobutyraldehyde + NADP+ + H2O <=> 4-Aminobutanoate + NADPH + H+ (R01986, EC 1.2.1.3). Catalysed by aldehyde dehydrogenase (NAD+): ald_2.
* 4-Aminobutyraldehyde => 4-Aminobutanoate. 4-Aminobutyraldehyde + NAD+ + H2O <=> 4-Aminobutanoate + NADH + H+ (R02549, EC 1.2.1.3). Catalysed by aldehyde dehydrogenase (NAD+): ald_2.
* Creatinine <=> Creatine. Creatinine + H2O <=> Creatine (R01884, EC 3.5.2.10). Catalysed by creatinine amidohydrolase: crnA (AMEJIAPC_00059).
* L-Glutamate 5-semialdehyde => L-Glutamate. L-Glutamate 5-semialdehyde + NAD+ + H2O <=> L-Glutamate + NADH + H+ (R00245, EC 1.2.1.88). Catalysed by RHH-type transcriptional regulator, proline utilization regulon repressor / proline dehydrogenase / delta 1-pyrroline-5-carboxylate dehydrogenase: putA.
* (S)-1-Pyrroline-5-carboxylate => L-Glutamate. (S)-1-Pyrroline-5-carboxylate + NAD+ + 2 H2O <=> L-Glutamate + NADH + H+ (R00707, EC 1.2.1.88). Catalysed by RHH-type transcriptional regulator, proline utilization regulon repressor / proline dehydrogenase / delta 1-pyrroline-5-carboxylate dehydrogenase: putA.
* L-1-Pyrroline-3-hydroxy-5-carboxylate => Hydroxyproline. Hydroxyproline + NAD+ <=> L-1-Pyrroline-3-hydroxy-5-carboxylate + NADH + H+ (R03291, EC 1.5.1.2). Catalysed by pyrroline-5-carboxylate reductase: proC.
* L-1-Pyrroline-3-hydroxy-5-carboxylate => Hydroxyproline. Hydroxyproline + NADP+ <=> L-1-Pyrroline-3-hydroxy-5-carboxylate + NADPH + H+ (R03293, EC 1.5.1.2). Catalysed by pyrroline-5-carboxylate reductase: proC.
* L-4-Hydroxyglutamate semialdehyde => L-erythro-4-Hydroxyglutamate. L-erythro-4-Hydroxyglutamate + NADH + H+ <=> L-4-Hydroxyglutamate semialdehyde + NAD+ + H2O (R05051, EC 1.2.1.88). Catalysed by RHH-type transcriptional regulator, proline utilization regulon repressor / proline dehydrogenase / delta 1-pyrroline-5-carboxylate dehydrogenase: putA.
* L-erythro-4-Hydroxyglutamate => (4R)-4-Hydroxy-2-oxoglutarate. D-Aspartate + (4R)-4-Hydroxy-2-oxoglutarate <=> Oxaloacetate + L-erythro-4-Hydroxyglutamate (R05053, EC 2.6.1.21). Catalysed by D-alanine transaminase: dat_1 (AMEJIAPC_02300).
* L-1-Pyrroline-3-hydroxy-5-carboxylate => L-erythro-4-Hydroxyglutamate. L-1-Pyrroline-3-hydroxy-5-carboxylate + NAD+ + 2 H2O <=> L-erythro-4-Hydroxyglutamate + NADH + H+ (R04444, EC 1.2.1.88). Catalysed by RHH-type transcriptional regulator, proline utilization regulon repressor / proline dehydrogenase / delta 1-pyrroline-5-carboxylate dehydrogenase: putA.
* L-1-Pyrroline-3-hydroxy-5-carboxylate => L-erythro-4-Hydroxyglutamate. L-1-Pyrroline-3-hydroxy-5-carboxylate + NADP+ + 2 H2O <=> L-erythro-4-Hydroxyglutamate + NADPH + H+ (R04445, EC 1.2.1.88). Catalysed by RHH-type transcriptional regulator, proline utilization regulon repressor / proline dehydrogenase / delta 1-pyrroline-5-carboxylate dehydrogenase: putA.
* Peptide => L-Proline. Peptide + H2O <=> L-Proline + Peptide (R00135, EC 3.4.11.5). Catalysed by proline iminopeptidase: pip_1 (AMEJIAPC_01834).

Modules complete in this genome
* Proline biosynthesis, glutamate => proline (M00015)
* Proline degradation, proline => glutamate (M00970)
